Pathway: Thiamine metabolism - Paenibacillus sp. CAA11
KEGG pathway pacl00730
Organism: Paenibacillus sp. CAA11 (Prokaryotes > Bacteria > Bacilli > Paenibacillus)
Genes are placed on KEGG's reference pathway by orthology. The organism may not use every step.
Only part of this genome's gene assignments is listed here.
Class: Metabolism > Metabolism of cofactors and vitamins

## Thiamine salvage pathway, HMP/HET => TMP (module M00899, complete in this genome)
Step 1: 5-(2-Hydroxyethyl)-4-methylthiazole => 4-Methyl-5-(2-phosphooxyethyl)thiazole. Reaction R04448.
Step 2: New starting compound: 4-Amino-5-hydroxymethyl-2-methylpyrimidine => 4-Amino-2-methyl-5-(phosphooxymethyl)pyrimidine. ATP + 4-Amino-5-hydroxymethyl-2-methylpyrimidine <=> ADP + 4-Amino-2-methyl-5-(phosphooxymethyl)pyrimidine (R03471, EC 2.7.1.49). Catalysed by hydroxymethylpyrimidine/phosphomethylpyrimidine kinase: thiD (DCC85_04390).
Step 3: 4-Amino-2-methyl-5-(phosphooxymethyl)pyrimidine => 4-Amino-5-hydroxymethyl-2-methylpyrimidine diphosphate. ATP + 4-Amino-2-methyl-5-(phosphooxymethyl)pyrimidine <=> ADP + 4-Amino-5-hydroxymethyl-2-methylpyrimidine diphosphate (R04509, EC 2.7.4.7). Catalysed by hydroxymethylpyrimidine/phosphomethylpyrimidine kinase: thiD.
Step 4: 4-Amino-5-hydroxymethyl-2-methylpyrimidine diphosphate + 4-Methyl-5-(2-phosphooxyethyl)thiazole => Thiamin monophosphate. Reaction R03223.

## Further reactions
- Thiamin monophosphate => Thiamine. Thiamin monophosphate + H2O <=> Thiamine + Orthophosphate (R02135, EC 3.1.3.1, 3.1.3.100). Catalysed by alkaline phosphatase: DCC85_03020; ribosome biogenesis GTPase / thiamine phosphate phosphatase: rsgA (DCC85_04205), rsgA (DCC85_13610).
- Thiamine => Thiamin diphosphate. ATP + Thiamine <=> AMP + Thiamin diphosphate (R00619, EC 2.7.6.2). Catalysed by thiamine pyrophosphokinase: DCC85_11880.
- Thiamin diphosphate => Thiamin monophosphate. Thiamin diphosphate + H2O <=> Thiamin monophosphate + Orthophosphate (R00615, EC 3.6.1.-). Catalysed by ribosome biogenesis GTPase / thiamine phosphate phosphatase: rsgA.

## Modules complete in this genome
- Thiamine salvage pathway, HMP/HET => TMP (M00899)
